AGORA2 Salmonella enterica subsp enterica serovar Heidelberg str 41563: Nucleotide salvage pathway
Organism: Salmonella enterica subsp enterica serovar Heidelberg str 41563
4 reactions and 6 genes.

- Adenine + 5-Phospho-alpha-D-ribose 1-diphosphate => AMP + Diphosphate in the cytosol. Adenine Phosphoribosyltransferase (EC 2.4.2.7, 2.4.2.8), encoded by SEEH1563_RS34375 or WP_000127346.1. Rhea 16612; KEGG R00190; MetaNetX MNXR95482.
- Guanine + 5-Phospho-alpha-D-ribose 1-diphosphate => GMP + Diphosphate in the cytosol. Guanine Phosphoribosyltransferase (EC 2.4.2.22, 2.4.2.7, 2.4.2.8), encoded by SEEH1563_RS44635 or SEEH1563_RS33290. Rhea 25427; KEGG R01229; MetaNetX MNXR100409.
- Hypoxanthine + 5-Phospho-alpha-D-ribose 1-diphosphate => IMP + Diphosphate in the cytosol. Hypoxanthine Phosphoribosyltransferase (Hypoxanthine) (EC 2.4.2.8), encoded by SEEH1563_RS44635. Rhea 17976; KEGG R01132; MetaNetX MNXR100752.
- 5-Phospho-alpha-D-ribose 1-diphosphate + uracil => Diphosphate + UMP in the cytosol. uracil phosphoribosyltransferase (EC 2.4.2.9), encoded by (WP_000706208.1 or SEEH1563_RS29760) and unknown gene. KEGG R00966; MetaNetX MNXR105142.

Genes: SEEH1563_RS34375, WP_000127346.1, SEEH1563_RS44635, SEEH1563_RS33290, WP_000706208.1, SEEH1563_RS29760